One subsystem of Mergem of CHO translated to metanetx (mergem v1.1.0) (natJimenez/eukaryo_methods), a genome-scale metabolic model of an organism or community that the file does not name: 6 reactions and 6 genes.

1. anandamide (12S)-lipoxygenase
   anandamide + dioxygen => (12S)-hydroperoxyandamide  (cytosol)
   Genes: gp_EGV__NINE____THREE____NINE____TWO____FIVE______FOUR____SIX______ONE__ or gp_EGV__NINE____THREE____NINE____TWO____FOUR______FOUR____SIX______ONE__

2. RXN-20573
   (12S)-hydroperoxyandamide + a reduced two electron carrier => (12S)-hydroxyandamide + H2O + an oxidized electron carrier  (cytosol)

3. anandamide (15S)-lipoxygenase
   anandamide + dioxygen => (15S)-hydroperoxyanandamide  (cytosol)
   Genes: gp_EGV__NINE____THREE____EIGHT____SEVEN____THREE______FOUR____SIX______ONE__ or gp_EGV__NINE____THREE____EIGHT____SEVEN____TWO______FOUR____SIX______ONE__ or gp_EGV__NINE____THREE____NINE____TWO____FOUR______FOUR____SIX______ONE__ or gp_EGV__NINE____NINE____FIVE____FIVE____FOUR______FOUR____SIX______ONE__ or gp_EGV__NINE____THREE____NINE____TWO____FIVE______FOUR____SIX______ONE__

4. RXN-20576
   (15S)-hydroperoxyanandamide + a reduced two electron carrier => (15S)-hydroxyanandamide + H2O + an oxidized electron carrier  (cytosol)

5. anandamide 5-lipoxygenase
   anandamide + dioxygen => (5S)-5-hydroperoxyanandamide  (cytosol)
   Genes: gp_EGV__NINE____THREE____EIGHT____ZERO____ONE______FOUR____SIX______ONE__

6. RXN-20574
   (5S)-5-hydroperoxyanandamide + a reduced two electron carrier => (5S)-5-hydroxyanandamide + H2O + an oxidized electron carrier  (cytosol)

Subsystem: anandamide lipoxygenation